One subsystem of iAK692_autotrophy.xml (MEWorkbench/biocomponents), a genome-scale metabolic model of an organism or community that the file does not name: 44 reactions and 35 genes.

1. SP0290, EC 2.4.2.1
   adenosine + phosphate <=> D-ribose-1-phosphate + adenine  (cytosol)
   Genes: SPLC1_S420300 or SPLC1_S171110 or SPLC1_S101380 or SPLC1_S205280 or SPLC1_S270060

2. SP0291, EC 2.4.2.1
   phosphate + guanosine <=> D-ribose-1-phosphate + guanine  (cytosol)
   Genes: SPLC1_S420300 or SPLC1_S171110 or SPLC1_S101380 or SPLC1_S205280 or SPLC1_S270060

3. SP0292, EC 2.4.2.7
   5-phosphoribosyl 1-pyrophosphate + guanine => diphosphate + GMP  (cytosol)
   Genes: SPLC1_S031590

4. SP0321, EC 2.7.4.8
   GMP + ATP <=> GDP + ADP + H+  (cytosol)
   Genes: SPLC1_S410470

5. SP0324, EC 3.5.4.3
   H2O + guanine + H+ => NH4+ + xanthine  (cytosol)
   Genes: SPLC1_S370630

6. SP0289, EC 2.4.2.7
   5-phosphoribosyl 1-pyrophosphate + adenine => AMP + diphosphate  (cytosol)
   Genes: SPLC1_S031590

7. SP0294, EC 2.7.4.6
   GDP + ATP <=> GTP + ADP + H+  (cytosol)
   Genes: SPLC1_S200300

8. SP0295, EC 2.7.4.6
   UDP + ATP <=> UTP + ADP + H+  (cytosol)
   Genes: SPLC1_S200300

9. SP0333
   UTP + reduced ferredoxin => dUTP + oxidized ferredoxin + H2O  (cytosol)
   Genes: SPLC1_S490020

10. SP0293, EC 3.6.1.23
   H2O + dUTP => diphosphate + dUMP + H+  (cytosol)
   Genes: SPLC1_S101750

11. SP0306, EC 2.7.4.14
   ATP + dUMP <=> ADP + dUDP  (cytosol)
   Genes: SPLC1_S520340

12. SP0299, EC 2.7.4.6
   dUDP + ATP <=> dUTP + ADP + H+  (cytosol)
   Genes: SPLC1_S200300

13. SP0308, EC 2.1.1.45
   5,10-methylene-THF + dUMP <=> dTMP + 7,8-dihydrofolate  (cytosol)
   Genes: SPLC1_S101740

14. SP0309, EC 2.7.4.9
   ATP + dTMP <=> ADP + dTDP + H+  (cytosol)
   Genes: SPLC1_S501010

15. SP0297, EC 2.7.4.6
   dTDP + ATP <=> dTTP + ADP + H+  (cytosol)
   Genes: SPLC1_S200300

16. SP0303, EC 2.7.4.14
   ATP + CMP <=> ADP + CDP + H+  (cytosol)
   Genes: SPLC1_S510680

17. SP0296, EC 2.7.4.6
   CDP + ATP <=> CTP + ADP + H+  (cytosol)
   Genes: SPLC1_S200300

18. SP0330
   CTP + reduced ferredoxin => dCTP + oxidized ferredoxin + H2O  (cytosol)
   Genes: SPLC1_S490020

19. SP0300, EC 2.7.4.6
   dCDP + ATP <=> dCTP + ADP + H+  (cytosol)
   Genes: SPLC1_S200300

20. SP0329
   dCTP + H2O + H+ => dUTP + NH4+  (cytosol)
   Genes: unknown gene

21. SP0313, EC 1.17.4.1
   CDP + reduced thioredoxin => dCDP + oxidized thioredoxin + H2O  (cytosol)
   Genes: SPLC1_S360240 and SPLC1_S360250 and SPLC1_S360260 and SPLC1_S360270 and SPLC1_S360280

22. SP0304, EC 2.7.4.14
   ATP + dCMP <=> ADP + dCDP + H+  (cytosol)
   Genes: SPLC1_S510680

23. SP0307, EC 3.5.4.4
   H2O + adenosine + H+ => NH4+ + inosine  (cytosol)
   Genes: SPLC1_S010660

24. SP0311, EC 2.7.4.11
   ATP + dAMP <=> ADP + dADP + H+  (cytosol)
   Genes: SPLC1_S060190

25. SP0301, EC 2.7.4.6
   dADP + ATP <=> dATP + ADP + H+  (cytosol)
   Genes: SPLC1_S200300

26. SP0312, EC 1.17.4.1
   ADP + reduced thioredoxin => dADP + oxidized thioredoxin + H2O  (cytosol)
   Genes: SPLC1_S360240 and SPLC1_S360250 and SPLC1_S360260 and SPLC1_S360270 and SPLC1_S360280

27. SP0314, EC 1.17.4.1
   GDP + reduced thioredoxin => dGDP + oxidized thioredoxin + H2O  (cytosol)
   Genes: SPLC1_S360240 and SPLC1_S360250 and SPLC1_S360260 and SPLC1_S360270 and SPLC1_S360280

28. SP0298, EC 2.7.4.6
   dGDP + ATP <=> dGTP + ADP + H+  (cytosol)
   Genes: SPLC1_S200300

29. SP0322, EC 2.7.4.8
   ATP + dGMP <=> ADP + dGDP  (cytosol)
   Genes: SPLC1_S410470

30. SP0315, EC 1.17.4.1
   UDP + reduced thioredoxin => dUDP + oxidized thioredoxin + H2O  (cytosol)
   Genes: SPLC1_S360240 and SPLC1_S360250 and SPLC1_S360260 and SPLC1_S360270 and SPLC1_S360280

31. SP0316
   AMP + GTP <=> ADP + GDP  (cytosol)
   Genes: SPLC1_S060190 Closed in the default model.

32. SP0318, EC 2.7.4.3
   AMP + ATP <=> 2 ADP + H+  (cytosol)
   Genes: SPLC1_S060190

33. SP0319, EC 2.7.1.20
   adenosine + ATP => ADP + AMP + H+  (cytosol)
   Genes: SPLC1_S060190

34. SP0320, EC 2.7.1.48
   uridine + ATP => UMP + ADP + H+  (cytosol)
   Genes: SPLC1_S201290

35. SP0305, EC 2.7.4.14
   ATP + UMP <=> ADP + UDP + H+  (cytosol)
   Genes: SPLC1_S520340 or SPLC1_S510680

36. SP0323, EC 2.7.7.18
   ATP + nicotinate-mononucleotide + H+ <=> diphosphate + deamino-NAD+  (cytosol)
   Genes: SPLC1_S541070

37. SP0325, EC 4.6.1.1
   ATP => cAMP + diphosphate + H+  (cytosol)
   Genes: SPLC1_S540560 or SPLC1_S530380 or SPLC1_S101160 or SPLC1_S082790 or SPLC1_S203980 or SPLC1_S203980 or SPLC1_S320150 or SPLC1_S543480

38. SP0326, EC 4.6.1.1
   GTP => cGMP + diphosphate  (cytosol)
   Genes: SPLC1_S540560 or SPLC1_S530380 or SPLC1_S101160 or SPLC1_S082790 or SPLC1_S203980 or SPLC1_S203980 or SPLC1_S320150 or SPLC1_S543480

39. SP0328, EC 3.5.4.1
   cytosine + H+ + H2O => uracil + NH4+  (cytosol)
   Genes: SPLC1_S030460 or SPLC1_S203950

40. SP0327, EC 2.4.2.9
   5-phosphoribosyl 1-pyrophosphate + uracil => diphosphate + UMP  (cytosol)
   Genes: SPLC1_S220390 or SPLC1_S030620

41. SP0331
   ATP + reduced ferredoxin => dATP + oxidized ferredoxin + H2O  (cytosol)
   Genes: SPLC1_S490020

42. SP0332
   GTP + reduced ferredoxin => dGTP + oxidized ferredoxin + H2O  (cytosol)
   Genes: SPLC1_S490020

43. SP0302, EC 2.7.4.6
   ITP + ADP + H+ => IDP + ATP  (cytosol)
   Genes: SPLC1_S200300

44. SP0317
   ADP + IDP => AMP + ITP  (cytosol)
   Genes: SPLC1_S200300

Genes: SPLC1_S031590, SPLC1_S420300, SPLC1_S171110, SPLC1_S101380, SPLC1_S205280, SPLC1_S270060, SPLC1_S101750, SPLC1_S200300, SPLC1_S510680, SPLC1_S520340, SPLC1_S010660, SPLC1_S101740, SPLC1_S501010, SPLC1_S060190, SPLC1_S360240, SPLC1_S360250, SPLC1_S360260, SPLC1_S360270, SPLC1_S360280, SPLC1_S201290, SPLC1_S410470, SPLC1_S541070, SPLC1_S370630, SPLC1_S540560, SPLC1_S530380, SPLC1_S101160, SPLC1_S082790, SPLC1_S203980, SPLC1_S320150, SPLC1_S543480, SPLC1_S220390, SPLC1_S030620, SPLC1_S030460, SPLC1_S203950, SPLC1_S490020

Subsystem: Nucleotide Salvage Pathway